KBase model GCF_001559115.1: Exchange and demand reactions
Organism: Staphylococcus simulans
119 reactions.

Boundary reactions, extracellular space, leaves the system: Gly-Gln; ARSENOBETAINE; L-Serine; GLCN; BET; Gly-Cys; D-Alanine; Choline sulfate; D-Mannitol; L-methionine R-oxide; Deoxyguanosine; Gly-Met; Thymidine; Spermidine; Inosine; gly-asp-L; Vitamin B12; N-Acetyl-D-glucosamine; L-Alanine; Butyro-betaine; Deoxycytidine; Gly-Phe; Ornithine; Thyminose; Glycerol-3-phosphate; Thiamin; D-Methionine; Sorbitol; Hg2+; Sucrose; Maltose; Nitrite; Ala-His; Adenosine; Uracil; Ursin; Uridine; Cys-Gly; L-Valine; Ala-Gln; Cd2+; Cbl; L-alanylglycine; LACT; Ala-Leu; BIOT; L-Methionine S-oxide; L-Glutamate; GLUM; Pb; L-Methionine; Allantoin; Arsenate; CO2; Vitamin B12r; L-Arginine; Gly-Tyr; Carnitine; Riboflavin; ala-L-asp-L; Gly-Leu; ala-L-glu-L; L-Lysine; Nitrate; Ferrichrome; gly-glu-L; Cytidine; Deoxyadenosine; Heme; met-L-ala-L; Deoxyinosine; L-Leucine; D-Ribose; Arsenite; gly-pro-L; Glycerol; PPi; Putrescine; TRHL; L-Inositol; L-Proline; Deoxyuridine; Glycine; Melibiose; Salicin; L-Isoleucine; Dulcose; D-Mannose; L-Lactate; XAN; D-Serine; Choline; Formate; ala-L-Thr-L; crotonobetaine; Fe(III)dicitrate; gly-asn-L; Citrate; D-Fructose.
Boundary reactions, extracellular space, both ways: Fe2+; Ni2+; Ca2+; O2; H+; Sulfate; Mn2+; Cl-; fe3; K+; Co2+; Phosphate; Cu2+; Zn2+; Mg; D-Glucose; NH3; Na+; H2O.
Boundary reactions, cytosol, leaves the system: Biomass.